Enterobacter-Hormaechei (paromita98/RECONSTRUCTION-OF-GENOME-SCALE-METABOLIC-MODEL): chlorosalicylate degradation
Organism: Enterobacter hormaechei
3 reactions.

1. 3-oxoadipate:NAD+ oxidoreductase (rxn02141_c0), EC 1.3.1.32
   H+ + NADH + Maleylacetate -> NAD + 3-Oxoadipate  (cytosol)

2. 3-oxoadipate:NADP+ oxidoreductase (rxn02142_c0), EC 1.3.1.32
   H+ + NADPH + Maleylacetate -> NADP + 3-Oxoadipate  (cytosol)

3. maleylacetate reductase (rxn16086_c0), EC 1.3.1.32
   H+ + NADH + 5-Methylmaleylacetate -> NAD + 2-Methyl-3-oxoadipate  (cytosol)